Chloroalkane and chloroalkene degradation in an organism or community that the file does not name
Subsystem of 1496.5984.PATRIC.KEGGprot.bhi (csbl/cdifficile_diet_interactions), a genome-scale metabolic model of an organism or community that the file does not name. It holds 7 reactions and 8 genes.
The model file names no subsystems; reactions are grouped by the subsystem or pathway that their identifiers have in BiGG, VMH, KEGG or MetaCyc, so a group may be only a fragment of its pathway.
Gene identifiers with a prefix, such as pdc:CDIF630_03291, appear to be sequence matches in KEGG and can belong to other species.

reaction | equation | compartment | EC | gene rule | PMID
cis-3-Chloro-2-propene-1-ol:NAD+ oxidoreductase | cis-3-Chloro-2-propene-1-ol + NAD <=> cis-3-Chloroallyl aldehyde + NADH + H+ | cytosol | 1.1.1.1 | pdc:CDIF630_03291 or phy:AJ81_06075 or pdc:CDIF630_03250 or cdf:CD630_03340 or toc:Toce_0214 | -
rxn06890 | H2O + cis-3-Chloroallyl aldehyde => cis-3-Chloroacrylic acid + 3 H+ | cytosol | 1.2.1.3 | cdf:CD630_22060 | -
rxn03790 | PCE + H+ <=> TCE + Cl- | cytosol | 1.97.1.8 | shal:SHALO_1495 | -
rxn03792 | TCE + H+ <=> cis-1,2-Dichloroethene + Cl- | cytosol | 1.97.1.8 | shal:SHALO_1495 | -
rxn03791 | H+ + TCE <=> trans-1,2-Dichloroethene + Cl- | cytosol | 1.97.1.8 | shal:SHALO_1495 | -
Chloroacetaldehyde:NAD+ oxidoreductase | 2-Chloroethanal + H2O + NAD <=> Chloroacetic acid + NADH + 2 H+ | cytosol | 1.2.1.-, 1.2.1.3 | cdf:CD630_22060 | -
Reduced Ferredoxin:Acetylene Oxidoreductase (Atp-Hydrolysing) | Ethyne + H2O + ATP + H+ + Reducedferredoxin <=> Ethylene + ADP + Phosphate + Oxidizedferredoxin | cytosol | 1.18.6.1 | mzi:HWN40_01995 | -